626932.0 (lanl/friendlyNets): Riboflavin metabolism
Organism: Alistipes indistinctus
8 reactions and 5 genes.
The model file names no subsystems; reactions are grouped by the subsystem or pathway that their identifiers have in BiGG, VMH, KEGG or MetaCyc, so a group may be only a fragment of its pathway.

1. D-ribulose 5-phosphate formate-lyase (L-3,4-dihydroxybutan-2-one 4-phosphate-forming), EC 4.1.99.12
   D-Ribulose5-phosphate => Formate + 3-4-dihydroxy-2-butanone4-phosphate + H+  (cytosol)
   Genes: BCG55317.1

2. 5-amino-6-(D-ribitylamino)uracil butanedionetransferase, EC 2.5.1.78
   4--1-D-Ribitylamino-5-aminouracil + 3-4-dihydroxy-2-butanone4-phosphate => 6-7-Dimethyl-8--1-D-ribityllumazine + 2 H2O + Phosphate + H+  (cytosol)
   Genes: BCG53207.1

3. 6,7-Dimethyl-8-(1-D-ribityl)lumazine:6,7-dimethyl-8-(1-D-ribityl)lumazine 2,3-butanediyltransferase, EC 2.5.1.9
   H+ + 2 6-7-Dimethyl-8--1-D-ribityllumazine => Riboflavin + 4--1-D-Ribitylamino-5-aminouracil  (cytosol)
   Genes: BCG53875.1

4. ATP:riboflavin 5'-phosphotransferase, EC 2.7.1.26
   Riboflavin + ATP => FMN + ADP + H+  (cytosol)
   Genes: BCG53043.1 or BCG54217.1

5. ATP:FMN adenylyltransferase, EC 2.7.7.2
   ATP + FMN => PPi + FAD  (cytosol)
   Genes: BCG53043.1 or BCG54217.1

6. GTP 7,8-8,9-dihydrolase (diphosphate-forming), EC 3.5.4.25
   3 H2O + GTP => 2,5-Diamino-6-(5'-phosphoribosylamino)-4-pyrimidineone + PPi + Formate + 3 H+  (cytosol)
   Genes: BCG55317.1

7. 2,5-diamino-6-(5-phospho-D-ribitylamino)pyrimidin-4(3H)-one:NAD+ 1'-oxidoreductase, EC 1.1.1.302
   NADH + H+ + 2,5-Diamino-6-(5'-phosphoribosylamino)-4-pyrimidineone => 2,5-diamino-6-ribitylamino-4(3H)-pyrimidinone 5'-phosphate + NAD  (cytosol)

8. 2,5-diamino-6-ribitylamino-4(3H)-pyrimidinone 5'-phosphate deaminase, EC 3.5.4.-
   H2O + H+ + 2,5-diamino-6-ribitylamino-4(3H)-pyrimidinone 5'-phosphate => NH3 + 5-Amino-6--5-phosphoribitylaminouracil  (cytosol)